Exchange and demand reactions in Saccharomyces cerevisiae S288C
Subsystem of Results_151012_glucose_0.25_iMM904_NADcorrected_1127_FTHFLm_YPD_g_m_n_c (tlawrence3/Tasmanian-Devil), a genome-scale metabolic model of Saccharomyces cerevisiae S288C. It holds 146 reactions.

Boundary reactions, extracellular space, leaves the system: 1 3 beta D Glucan; 2_Hydroxybutyrate; 2 methylbutyl acetate; 2_methylbutyraldehyde; 2 methyl 1 butanol; 2_methylpropanal; 2_phenylethanol; 3 Carboxy 3 hydroxy 4 methylpentanoate; 3_Methylbutanal; S 3 Methyl 2 oxopentanoate; 4_Aminobutanoate; 4_Aminobenzoate; 5 Amino 4 oxopentanoate; N N bisformyl dityrosine; L_Arabinitol; Acetate; Acetaldehyde; Acetic_ester; Adenosine; 2_Oxoglutarate; Allantoin; Allantoate; S Adenosyl L methionine; L_Arabinose; L_Asparagine; R R 2 3 Butanediol; Citrate; CO2; L_Cysteine; Cytidine; Deoxyadenosine; Decanoate n C100; Deoxycytidine; Dodecanoate n C120; Deoxyguanosine; Deoxyinosine; dTTP; Deoxyuridine; episterol; episterol ester yeast specific; Ergosterol; ergosterol ester yeast specific; Ethanolamine; Ethanol; fecosterol; fecosterol ester yeast specific; FMN; Formate; D_Fructose; Fumarate; sn Glycero 3 phosphocholine; sn Glycero 3 phospho 1 inositol; D_Galactose; D_Galacturonate; D Glucosamine 6 phosphate; Glycolaldehyde; L_Glutamine; Glyoxylate; Glycerol; Oxidized_glutathione; Reduced_glutathione; Guanine; Hexadecanoate n C160; Hexadecenoate n C161; hexacosanoate n C260; Hypoxanthine; isoamyl_acetate; Isoamyl_alcohol; isobutyl_acetate; isobutyl_alcohol; Indole 3 acetaldehyde; Indole 3 ethanol; myo_Inositol; Inosine; D_Lactate; L_Lactate; Lanosterol; lanosterol ester yeast specific; L_Malate; Maltose; D_Mannose; Melibiose; Nicotinamide adenine dinucleotide phosphate; NMN; Oxaloacetate; octadecanoate n C180; octadecenoate n C181; octadecadienoate n C182; Ornithine; Phenylacetaldehyde; Adenosine 3 5 bisphosphate; Phosphatidylcholine yeast specific; Pectin; Phenethyl_acetate; phosphatidyl 1D myo inositol yeast specific; Putrescine; Pyruvate; D_Ribose; D_Sorbitol; L_Sorbitol; Spermidine; Spermine; L_Sorbose; Succinate; Sucrose; Thiamin_monophosphate; Thiamine_diphosphate; Thymine; Thymidine; Trehalose; tetradecanoate n C140; Uracil; Urea; Xanthine; D_Xylose; Xylitol; zymosterol; zymosterol ester yeast specific.

Boundary reactions, extracellular space, both ways: Adenine; L_Alanine; L_Arginine; L_Aspartate; Choline; Cytosine; D_Glucose; L_Glutamate; Glycine; Guanosine; L_Histidine; L_Isoleucine; L_Leucine; L_Lysine; L_Methionine; Nicotinate; L_Phenylalanine; R Pantothenate; L_Proline; Riboflavin; L_Serine; Thiamin; L_Threonine; L_Tryptophan; L_Tyrosine; Uridine; L_Valine; Xanthosine.